Butanoate metabolism in Anaerococcus prevotii ACS 065 V Col13
Subsystem of EMBL GEMs Anaerococcus prevotii ACS 065 V Col13, a genome-scale metabolic model of Anaerococcus prevotii ACS 065 V Col13. It holds 3 reactions and 1 gene.
The model file names no subsystems; reactions are grouped by the subsystem or pathway that their identifiers have in BiGG, VMH, KEGG or MetaCyc, so a group may be only a fragment of its pathway.

- ATP + Butyrate (n-C4:0) -> ADP + Butanoyl phosphate in the cytosol. Butyrate kinase (EC 2.7.2.7), no gene assigned.
- Butanoyl-CoA + Phosphate <-> Coenzyme A + Butanoyl phosphate in the cytosol. Phosphate butyryltransferase (EC 2.3.1.19), encoded by WP_004834982.1.
- CO2 + H2O <-> H+ + Bicarbonate in the cytosol. HCO3 equilibration reaction (EC 4.2.1.1), spontaneous (no gene).